Metabolic pathways - Cephus cinctus (wheat stem sawfly) (part 7 of 9)
KEGG pathway ccin01100
Organism: Cephus cinctus (wheat stem sawfly) (Eukaryotes > Animals > Insects > Hymenoptera)
Derived from the reference map by orthology, which does not show that the pathway is active here.

## Further reactions
  2-Polyprenyl-6-methoxy-1,4-benzoquinone <=> 2-Polyprenyl-3-methyl-6-methoxy-1,4-benzoquinone. 2-Polyprenyl-6-methoxy-1,4-benzoquinone + S-Adenosyl-L-methionine <=> 2-Polyprenyl-3-methyl-6-methoxy-1,4-benzoquinone + S-Adenosyl-L-homocysteine (R08774). Catalysed by 2-methoxy-6-polyprenyl-1,4-benzoquinol methylase: Coq5.
  2-Polyprenyl-3-methyl-6-methoxy-1,4-benzoquinone <=> 2-Polyprenyl-3-methyl-5-hydroxy-6-methoxy-1,4-benzoquinone. 2-Polyprenyl-3-methyl-6-methoxy-1,4-benzoquinone + Reduced acceptor + Oxygen <=> 2-Polyprenyl-3-methyl-5-hydroxy-6-methoxy-1,4-benzoquinone + Acceptor + H2O (R08775, EC 1.14.13.-). Catalysed by 3-demethoxyubiquinol 3-hydroxylase: Coq7.
  L-Homocysteine <=> L-Methionine. S-Methyl-L-methionine + L-Homocysteine <=> 2 L-Methionine (R11063, EC 2.1.1.10). Catalysed by homocysteine S-methyltransferase: 107268841, 107272769.
  Sucrose <=> D-Glucose + D-Fructose. Sucrose + H2O <=> D-Fructose + D-Glucose (R00801, EC 3.2.1.20). Catalysed by alpha-glucosidase: 107264438, 107266016, 107268502, 107270112, 107270113, 107270114, 107273533, 107273534, 107273536, 107274583; lysosomal alpha-glucosidase: 107264133, 107273209.
  alpha,alpha-Trehalose <=> D-Glucose. alpha,alpha-Trehalose + H2O <=> 2 D-Glucose (R00010, EC 3.2.1.28). Catalysed by alpha,alpha-trehalase: 107265667, 107267329.
  UDP-glucose <=> alpha,alpha'-Trehalose 6-phosphate. UDP-glucose + alpha-D-Glucose 6-phosphate <=> UDP + alpha,alpha'-Trehalose 6-phosphate (R02737, EC 2.4.1.15). Catalysed by trehalose 6-phosphate synthase/phosphatase: Tps1 (107264760).
  alpha,alpha'-Trehalose 6-phosphate <=> alpha,alpha-Trehalose. alpha,alpha'-Trehalose 6-phosphate + H2O <=> alpha,alpha-Trehalose + Orthophosphate (R02778, EC 3.1.3.12). Catalysed by trehalose 6-phosphate synthase/phosphatase: Tps1.
  Cellulose <=> Cellodextrin. Cellulose + H2O <=> Cellulose + Cellodextrin (R11307, EC 3.2.1.4). Catalysed by endoglucanase: 107266696.
  Cellodextrin <=> Cellobiose (R11308, EC 3.2.1.4). Catalysed by endoglucanase: 107266696.
  UDP-glucuronate <=> D-Glucuronate. UDP-glucuronate + H2O <=> UDP + D-Glucuronate (R08615, EC 2.4.1.17). Catalysed by glucuronosyltransferase: 107262708, 107269078, 107269670, 107269986, 107270162, 107270484, 107272471, 107272472, 107272473, 107274305, 107274309, 107274369.
  D-Glucuronolactone <=> D-Glucarate. D-Glucuronolactone + NAD+ + 2 H2O <=> D-Glucarate + NADH + H+ (R02957, EC 1.2.1.3). Catalysed by aldehyde dehydrogenase (NAD+): 107270206, Aldh; aldehyde dehydrogenase family 7 member A1: Aldh7A1.
  L-Arabitol <=> L-Arabinose. L-Arabitol + NAD+ <=> L-Arabinose + NADH + H+ (R01758, EC 1.1.1.21). Catalysed by aldehyde reductase: 107271433, 107271434, 107271435.
  L-Arabitol <=> L-Arabinose. L-Arabitol + NADP+ <=> L-Arabinose + NADPH + H+ (R01759, EC 1.1.1.21). Catalysed by aldehyde reductase: 107271433, 107271434, 107271435.
  (GlcNAc)3 (Man)3 (Asn)1 <=> (GlcNAc)3 (LFuc)1 (Man)3 (Asn)1. GDP-L-fucose + G00014 <=> GDP + G10770 (R09319, EC 2.4.1.68). Catalysed by glycoprotein 6-alpha-L-fucosyltransferase: FucT6.
  (Gal)1 (GlcNAc)3 (LFuc)1 (Man)3 (Asn)1 <=> (Gal)1 (GlcNAc)2 (LFuc)1 (Man)3 (Asn)1. G13057 + H2O <=> N-Acetyl-D-glucosamine + G13058 (R09323, EC 3.2.1.52). Catalysed by hexosaminidase: 107272020, 107273957.
  (Gal)1 (GlcNAc)2 (LFuc)1 (Man)3 (Asn)1 <=> (Gal)1 (GlcNAc)2 (LFuc)2 (Man)3 (Asn)1. GDP-L-fucose + G13058 <=> GDP + G13059 (R09324, EC 2.4.1.-). Catalysed by alpha-1,3-fucosyltransferase: 107264811, Gsc (107264812), 107264859, 107265953, 107274467.
  (GlcNAc)3 (LFuc)1 (Man)3 (Asn)1 <=> (GlcNAc)3 (LFuc)2 (Man)3. GDP-L-fucose + G10770 <=> GDP + G05477 (R11318, EC 2.4.1.214). Catalysed by glycoprotein 3-alpha-L-fucosyltransferase: FucTA (107265253).
  (GlcNAc)3 (LFuc)2 (Man)3 <=> (GlcNAc)2 (LFuc)2 (Man)3 (Asn)1. G05477 + H2O <=> G10920 + N-Acetyl-D-glucosamine (R11317, EC 3.2.1.52). Catalysed by beta-hexosaminidase Fdl: fdl (107268915).
  (GlcNAc)4 (Man)3 (Xyl)1 (Asn)1 <=> (GlcNAc)4 (LFuc)1 (Man)3 (Xyl)1 (Asn)1. GDP-L-fucose + G00179 <=> GDP + G13056 (R09318, EC 2.4.1.214). Catalysed by glycoprotein 3-alpha-L-fucosyltransferase: FucTA.
  Indole-3-acetaldehyde <=> Indole-3-acetate. Indole-3-acetaldehyde + NAD+ + H2O <=> Indole-3-acetate + NADH + H+ (R02678, EC 1.2.1.3). Catalysed by aldehyde dehydrogenase (NAD+): 107270206, Aldh; aldehyde dehydrogenase family 7 member A1: Aldh7A1.
  3,4-Dihydroxyphenylacetaldehyde <=> 3,4-Dihydroxyphenylacetate. 3,4-Dihydroxyphenylacetaldehyde + NAD+ + H2O <=> 3,4-Dihydroxyphenylacetate + NADH + H+ (R03300, EC 1.2.1.5). Catalysed by aldehyde dehydrogenase (NAD(P)+): Aldh-III.
  3,4-Dihydroxyphenylacetaldehyde <=> 3,4-Dihydroxyphenylacetate. 3,4-Dihydroxyphenylacetaldehyde + NADP+ + H2O <=> 3,4-Dihydroxyphenylacetate + NADPH + H+ (R03302, EC 1.2.1.5). Catalysed by aldehyde dehydrogenase (NAD(P)+): Aldh-III.
  Formylanthranilate <=> Anthranilate. Formylanthranilate + H2O <=> Formate + Anthranilate (R00988, EC 3.5.1.9). Catalysed by arylformamidase: KFase.
  L-Kynurenine <=> 4-(2-Aminophenyl)-2,4-dioxobutanoate. L-Kynurenine + 2-Oxoglutarate <=> 4-(2-Aminophenyl)-2,4-dioxobutanoate + L-Glutamate (R01956, EC 2.6.1.7). Catalysed by kynurenine---oxoglutarate transaminase / cysteine-S-conjugate beta-lyase / glutamine---phenylpyruvate transaminase: Kyat; kynurenine/2-aminoadipate aminotransferase: 107273165, 107275177.
  3-Hydroxyanthranilate <=> Cinnavalininate. 2 3-Hydroxyanthranilate + 4 Oxygen <=> Cinnavalininate + 2 Superoxide + 2 Hydrogen peroxide + 2 H+ (R02670, EC 1.11.1.6). Catalysed by catalase: Cat.
  Nicotinate D-ribonucleotide <=> Nicotinate. Nicotinate D-ribonucleotide + Diphosphate + ADP + Orthophosphate <=> Nicotinate + 5-Phospho-alpha-D-ribose 1-diphosphate + ATP + H2O + H+ (R01724, EC 6.3.4.21). Catalysed by nicotinate phosphoribosyltransferase: Naprt (107263954).
  Nicotinate D-ribonucleotide <=> Nicotinate D-ribonucleoside. Nicotinate D-ribonucleotide + H2O <=> Nicotinate D-ribonucleoside + Orthophosphate (R03346, EC 3.1.3.5). Catalysed by 5'-nucleotidase: Nt5b; 5'-nucleotidase: 107267934, 107267942.
  Nicotinate D-ribonucleoside <=> Nicotinate. Nicotinate D-ribonucleoside + Orthophosphate <=> Nicotinate + alpha-D-Ribose 1-phosphate + H+ (R02295, EC 2.4.2.1). Catalysed by purine-nucleoside phosphorylase: 107264205.
  Nicotinate D-ribonucleotide <=> Nicotinate D-ribonucleoside. Nicotinate D-ribonucleotide + ADP <=> Nicotinate D-ribonucleoside + ATP (R03347, EC 2.7.1.173). Catalysed by nicotinamide/nicotinate riboside kinase: Nrk1 (107264277).
  NAD+ <=> Nicotinamide. NAD+ + H2O <=> Nicotinamide + ADP-ribose (R00102, EC 3.2.2.6). Catalysed by NAD(+) hydrolase SARM1: Sarm (107269984).
  NAD+ <=> NADP+. ATP + NAD+ <=> ADP + NADP+ (R00104, EC 2.7.1.23). Catalysed by NAD+ kinase: 107269320.
  NAD+ <=> Nicotinamide. NAD+ + Histone N6-acetyl-L-lysine + H2O <=> Nicotinamide + Histone-L-lysine + O-Acetyl-ADP-ribose + H+ (R10633, EC 2.3.1.286). Catalysed by NAD-dependent protein deacetylase sirtuin 1: Sirt1 (107265078); NAD-dependent protein deacetylase sirtuin 2: Sirt2 (107274102); NAD-dependent protein deacetylase/lipoamidase sirtuin 4: Sirt4 (107266654); NAD-dependent protein deacetylase sirtuin 5: 107264507; NAD-dependent protein deacetylase sirtuin 6: Sirt6 (107264906); NAD-dependent protein deacetylase sirtuin 7: Sirt7 (107264668).
  NAD+ <=> Nicotinamide. NAD+ + Protein N6-acetyl-L-lysine + H2O <=> Nicotinamide + Protein lysine + O-Acetyl-ADP-ribose + H+ (R10634, EC 2.3.1.286). Catalysed by NAD-dependent protein deacetylase sirtuin 1: Sirt1; NAD-dependent protein deacetylase sirtuin 2: Sirt2; NAD-dependent protein deacetylase/lipoamidase sirtuin 4: Sirt4; NAD-dependent protein deacetylase sirtuin 5: 107264507; NAD-dependent protein deacetylase sirtuin 6: Sirt6; NAD-dependent protein deacetylase sirtuin 7: Sirt7.
  dGDP <=> dGTP. dGTP + Pyruvate <=> dGDP + Phosphoenolpyruvate (R01858, EC 2.7.1.40). Catalysed by pyruvate kinase: 107265101, 107265411.
  dGDP <=> dGMP. ATP + dGMP <=> ADP + dGDP (R02090, EC 2.7.4.8). Catalysed by guanylate kinase: 107275176.
  dCDP <=> dCMP. ATP + dCMP <=> ADP + dCDP (R01665, EC 2.7.4.14). Catalysed by UMP-CMP kinase: Dak1.
  Links Enzyme N6-(lipoyl)lysine + 4-Methyl-2-oxopentanoate and [Dihydrolipoyllysine-residue (2-methylpropanoyl)transferase] S-(3-methylbutanoyl)dihydrolipoyllysine. 4-Methyl-2-oxopentanoate + Enzyme N6-(lipoyl)lysine <=> [Dihydrolipoyllysine-residue (2-methylpropanoyl)transferase] S-(3-methylbutanoyl)dihydrolipoyllysine + CO2 (R01702, EC 1.2.4.4). Catalysed by 2-oxoisovalerate dehydrogenase E1 component subunit alpha: BckdhA; 2-oxoisovalerate dehydrogenase E1 component subunit beta: BckdhB.
  L-Arginine <=> N(omega)-Hydroxyarginine. L-Arginine + Oxygen + NADPH + H+ <=> N(omega)-Hydroxyarginine + NADP+ + H2O (R00558, EC 1.14.13.39). Catalysed by nitric-oxide synthase, brain: Nos (107269169).
  N(omega)-Hydroxyarginine <=> Nitric oxide. NADPH + 2 N(omega)-Hydroxyarginine + 2 Oxygen + H+ <=> NADP+ + 2 Nitric oxide + 2 L-Citrulline + 2 H2O (R00111, EC 1.14.13.39). Catalysed by nitric-oxide synthase, brain: Nos.
  4-Aminobutanoate <=> Homocarnosine. Homocarnosine + H2O <=> 4-Aminobutanoate + L-Histidine (R01992, EC 3.4.13.18). Catalysed by cytosolic nonspecific dipeptidase: Cndp2, 107268682, 112494062.
  D-Arginine <=> 5-Guanidino-2-oxopentanoate. D-Arginine + H2O + Oxygen <=> 5-Guanidino-2-oxopentanoate + Ammonia + Hydrogen peroxide (R02923, EC 1.4.3.3). Catalysed by D-amino-acid oxidase: Daao2.
  L-Citrulline <=> L-Arginine. 2 L-Arginine + 4 Oxygen + 3 NADPH + 3 H+ <=> 2 Nitric oxide + 2 L-Citrulline + 3 NADP+ + 4 H2O (R00557, EC 1.14.13.39). Catalysed by nitric-oxide synthase, brain: Nos.
  Pyridoxal phosphate <=> Pyridoxamine phosphate. Pyridoxamine phosphate + H2O + Oxygen <=> Pyridoxal phosphate + Ammonia + Hydrogen peroxide (R00277, EC 1.4.3.5). Catalysed by pyridoxamine 5'-phosphate oxidase: 107272426, 107272434.
  Pyridoxamine phosphate <=> Pyridoxamine. ATP + Pyridoxamine <=> ADP + Pyridoxamine phosphate (R02493, EC 2.7.1.35). Catalysed by pyridoxine kinase: Pdxk.
  Pyridoxamine phosphate <=> Pyridoxamine. Pyridoxamine + Orthophosphate <=> Pyridoxamine phosphate + H2O (R02494, EC 3.1.3.74). Catalysed by pyridoxal phosphate phosphatase PHOSPHO2: 107266386.
  D-Gluconic acid <=> D-Glucono-1,5-lactone. D-Glucono-1,5-lactone + H2O <=> D-Gluconic acid (R01519, EC 3.1.1.17). Catalysed by gluconolactonase: 107270557.
  D-Glucono-1,5-lactone <=> D-Glucose. D-Glucose + Quinone <=> D-Glucono-1,5-lactone + Hydroquinone (R00305, EC 1.1.5.9). Catalysed by glucose 1-dehydrogenase (FAD, quinone): 107262975, 107262976, 107266694, 107268620, 107268622, 107270075.
  Tryptamine <=> Indole-3-acetaldehyde. Tryptamine + H2O + Oxygen <=> Indole-3-acetaldehyde + Ammonia + Hydrogen peroxide (R02173, EC 1.4.3.4). Catalysed by monoamine oxidase: 107271242.
  Androstenedione <=> 5alpha-Androstane-3,17-dione. 5alpha-Androstane-3,17-dione + NADP+ <=> Androstenedione + NADPH + H+ (R10242, EC 1.3.1.22). Catalysed by 3-oxo-5-alpha-steroid 4-dehydrogenase 3 / polyprenol reductase: 107268154.
  Androsterone <=> Androsterone glucuronide. Androsterone + UDP-glucuronate <=> Androsterone glucuronide + UDP (R02478, EC 2.4.1.17). Catalysed by glucuronosyltransferase: 107262708, 107269078, 107269670, 107269986, 107270162, 107270484, 107272471, 107272472, 107272473, 107274305, 107274309, 107274369.
  Estrone <=> Estradiol-17beta. Estradiol-17beta + NAD+ <=> Estrone + NADH + H+ (R02352, EC 1.1.1.62). Catalysed by 17beta-estradiol 17-dehydrogenase / very-long-chain 3-oxoacyl-CoA reductase: 107264404, 107273221; 17beta-estradiol 17-dehydrogenase / 3alpha(17beta)-hydroxysteroid dehydrogenase (NAD+) / 3-oxoacyl-[acyl-carrier protein] reductase alpha subunit: 107270966.
  Testosterone <=> Androstenediol. Testosterone + H+ + NADH <=> Androstenediol + NAD+ (R02499, EC 1.1.1.145, 5.3.3.1). Catalysed by 3beta-hydroxy-Delta5-steroid dehydrogenase / steroid Delta-isomerase: 107268819.
  Estriol <=> 16alpha-Hydroxyestrone. Estriol + NAD+ <=> 16alpha-Hydroxyestrone + NADH + H+ (R04681, EC 1.1.1.62). Catalysed by 17beta-estradiol 17-dehydrogenase / very-long-chain 3-oxoacyl-CoA reductase: 107264404, 107273221; 17beta-estradiol 17-dehydrogenase / 3alpha(17beta)-hydroxysteroid dehydrogenase (NAD+) / 3-oxoacyl-[acyl-carrier protein] reductase alpha subunit: 107270966.
  Estriol <=> 16alpha-Hydroxyestrone. Estriol + NADP+ <=> 16alpha-Hydroxyestrone + NADPH + H+ (R04682, EC 1.1.1.62). Catalysed by 17beta-estradiol 17-dehydrogenase / very-long-chain 3-oxoacyl-CoA reductase: 107264404, 107273221; 17beta-estradiol 17-dehydrogenase / 3alpha(17beta)-hydroxysteroid dehydrogenase (NAD+) / 3-oxoacyl-[acyl-carrier protein] reductase alpha subunit: 107270966.
  Estrone <=> Estradiol-17beta. Estradiol-17beta + NADP+ <=> Estrone + NADPH + H+ (R02353, EC 1.1.1.62). Catalysed by 17beta-estradiol 17-dehydrogenase / very-long-chain 3-oxoacyl-CoA reductase: 107264404, 107273221; 17beta-estradiol 17-dehydrogenase / 3alpha(17beta)-hydroxysteroid dehydrogenase (NAD+) / 3-oxoacyl-[acyl-carrier protein] reductase alpha subunit: 107270966.
  Thymidine <=> dTMP. ATP + Thymidine <=> ADP + dTMP (R01567, EC 2.7.1.145). Catalysed by deoxynucleoside kinase: dnk.
  Thymidine <=> dTMP. dTMP + H2O <=> Thymidine + Orthophosphate (R01569, EC 3.1.3.5, 3.1.3.89). Catalysed by 5'-nucleotidase: Nt5b; 5'-deoxynucleotidase: 107264056; 5'-nucleotidase: 107267934, 107267942.
  Biotin <=> Biotinyl-5'-AMP. ATP + Biotin <=> Diphosphate + Biotinyl-5'-AMP (R01074, EC 6.3.4.10, 6.3.4.11, 6.3.4.15, 6.3.4.9). Catalysed by biotin---protein ligase: Hcs (107265728).
  Biotinyl-5'-AMP <=> Holo-[carboxylase]. Biotinyl-5'-AMP + Apo-[carboxylase] <=> AMP + Holo-[carboxylase] (R05145, EC 6.3.4.10, 6.3.4.11, 6.3.4.15, 6.3.4.9). Catalysed by biotin---protein ligase: Hcs.
  HCO3- <=> CO2. HCO3- + H+ <=> CO2 + H2O (R10092, EC 4.2.1.1). Catalysed by carbonic anhydrase: 107262718, 107264562, CAH1 (107269087), 107273079, 107273080, 107273081, 107273082; carbonic anhydrase: CAHbeta (107267687); carbonic anhydrase 2: 107262719; carbonic anhydrase 4: CAH7 (107266006), 112495025.
  Maltose <=> D-Glucose. Maltose + H2O <=> 2 D-Glucose (R00028, EC 3.2.1.20). Catalysed by alpha-glucosidase: 107264438, 107266016, 107268502, 107270112, 107270113, 107270114, 107273533, 107273534, 107273536, 107274583; lysosomal alpha-glucosidase: 107264133, 107273209.
  S-Adenosyl-L-homocysteine <=> S-Adenosyl-L-methionine. S-Adenosyl-L-methionine + Glycine <=> S-Adenosyl-L-homocysteine + Sarcosine (R00367, EC 2.1.1.20). Catalysed by glycine N-methyltransferase: Gnmt (107264219).
  6-Pyruvoyltetrahydropterin <=> 6-Lactoyl-5,6,7,8-tetrahydropterin. 6-Lactoyl-5,6,7,8-tetrahydropterin + NADP+ <=> 6-Pyruvoyltetrahydropterin + NADPH + H+ (R04285, EC 1.1.1.21). Catalysed by aldehyde reductase: 107271433, 107271434, 107271435.
  Tetrahydrobiopterin <=> Dihydrobiopterin. Dihydrobiopterin + NADH + H+ <=> Tetrahydrobiopterin + NAD+ (R01793, EC 1.5.1.34). Catalysed by dihydropteridine reductase: Dhpr (107271438).
  Tetrahydrobiopterin <=> Dihydrobiopterin. Dihydrobiopterin + NADPH + H+ <=> Tetrahydrobiopterin + NADP+ (R01794, EC 1.5.1.34). Catalysed by dihydropteridine reductase: Dhpr.
  Tetrahydrobiopterin <=> 4a-Hydroxytetrahydrobiopterin. L-Phenylalanine + Tetrahydrobiopterin + Oxygen <=> L-Tyrosine + 4a-Hydroxytetrahydrobiopterin (R07211, EC 1.14.16.1). Catalysed by phenylalanine-4-hydroxylase: Hn.
  4a-Hydroxytetrahydrobiopterin <=> Dihydrobiopterin. 4a-Hydroxytetrahydrobiopterin <=> Dihydrobiopterin + H2O (R04734, EC 4.2.1.96). Catalysed by 4a-hydroxytetrahydrobiopterin dehydratase: Pcd (107274806).
  Tetrahydrobiopterin <=> 4a-Hydroxytetrahydrobiopterin. L-Tyrosine + Tetrahydrobiopterin + Oxygen <=> 3,4-Dihydroxy-L-phenylalanine + 4a-Hydroxytetrahydrobiopterin (R07212, EC 1.14.16.2). Catalysed by tyrosine 3-monooxygenase: ple.
  Tetrahydrobiopterin <=> 4a-Hydroxytetrahydrobiopterin. L-Tryptophan + Tetrahydrobiopterin + Oxygen <=> 5-Hydroxy-L-tryptophan + 4a-Hydroxytetrahydrobiopterin (R07213, EC 1.14.16.4). Catalysed by tryptophan 5-monooxygenase: Trhn.
  Tetrahydrobiopterin <=> 6-(1'-Hydroxy-2'-oxopropyl)-tetrahydropterin. Tetrahydrobiopterin + NADP+ <=> 6-(1'-Hydroxy-2'-oxopropyl)-tetrahydropterin + NADPH + H+ (R11764, EC 1.1.1.21). Catalysed by aldehyde reductase: 107271433, 107271434, 107271435.
  Tetrahydrobiopterin <=> 7,8-Dihydrobiopterin. Tetrahydrobiopterin + NADP+ <=> 7,8-Dihydrobiopterin + NADPH + H+ (R11765, EC 1.5.1.3). Catalysed by dihydrofolate reductase: Dhfr.
  N-Acetylneuraminate <=> N-Acetyl-D-mannosamine. N-Acetylneuraminate <=> N-Acetyl-D-mannosamine + Pyruvate (R01811, EC 4.1.3.3). Catalysed by N-acetylneuraminate lyase: 107265433.
  Tyramine <=> 4-Hydroxyphenylacetaldehyde. Tyramine + H2O + Oxygen <=> 4-Hydroxyphenylacetaldehyde + Ammonia + Hydrogen peroxide (R02382, EC 1.4.3.4). Catalysed by monoamine oxidase: 107271242.
  Very-long-chain acyl-CoA <=> Very-long-chain trans-2,3-dehydroacyl-CoA. Very-long-chain acyl-CoA + NADP+ <=> Very-long-chain trans-2,3-dehydroacyl-CoA + NADPH + H+ (R10828, EC 1.3.1.93). Catalysed by very-long-chain enoyl-CoA reductase: Sc2 (107269001).
  Sphinganine <=> Sphinganine 1-phosphate. ATP + Sphinganine <=> ADP + Sphinganine 1-phosphate (R02976, EC 2.7.1.91). Catalysed by sphingosine kinase: Sk2.
  Sphinganine 1-phosphate <=> Ethanolamine phosphate. Sphinganine 1-phosphate <=> Ethanolamine phosphate + Hexadecanal (R02464, EC 4.1.2.27). Catalysed by sphinganine-1-phosphate aldolase: Sply.
  Ethanolamine phosphate <=> Acetaldehyde. Ethanolamine phosphate + H2O <=> Acetaldehyde + Ammonia + Orthophosphate (R00748, EC 4.2.3.2). Catalysed by ethanolamine-phosphate phospho-lyase: 107270185.
  Sphinganine <=> Dihydroceramide. Dihydroceramide + H2O <=> Fatty acid + Sphinganine (R06518, EC 3.5.1.23). Catalysed by neutral ceramidase: CDase.
  Sphinganine <=> Sphinganine 1-phosphate. Sphinganine 1-phosphate + H2O <=> Sphinganine + Orthophosphate (R06520, EC 3.1.3.4). Catalysed by phospholipid phosphatase: 107262849, wun; sphingosine-1-phosphate phosphatase 1: 107266025.
  Phytosphingosine <=> Phytoceramide. Phytoceramide + H2O <=> Fatty acid + Phytosphingosine (R06528, EC 3.5.1.23). Catalysed by neutral ceramidase: CDase.
  N-Acylsphingosine <=> Ceramide 1-phosphate. ATP + N-Acylsphingosine <=> ADP + Ceramide 1-phosphate (R01495, EC 2.7.1.138). Catalysed by ceramide kinase: Cerk (107273382).
  N-Acylsphingosine <=> Sphingosine. Acyl-CoA + Sphingosine <=> CoA + N-Acylsphingosine (R01496, EC 2.3.1.291). Catalysed by sphingoid base N-palmitoyltransferase: schlank.
  Sphingosine <=> Sphingosine 1-phosphate. Sphingosine 1-phosphate + H2O <=> Sphingosine + Orthophosphate (R06521, EC 3.1.3.4). Catalysed by phospholipid phosphatase: 107262849, wun; sphingosine-1-phosphate phosphatase 1: 107266025.
  N-Acylsphingosine <=> Glucosylceramide. Glucosylceramide + H2O <=> D-Glucose + N-Acylsphingosine (R01498, EC 3.2.1.45). Catalysed by glucosylceramidase: 107270712, 107275146; non-lysosomal glucosylceramidase: 107272453.
  N-Acylsphingosine <=> Sphingomyelin. Sphingomyelin + H2O <=> N-Acylsphingosine + Choline phosphate (R02541, EC 3.1.4.12). Catalysed by sphingomyelin phosphodiesterase: 107270834; sphingomyelin phosphodiesterase 2: nSMase (107268495); sphingomyelin phosphodiesterase 4: 107271538.
  N-Acylsphingosine <=> Ceramide 1-phosphate. Ceramide 1-phosphate + H2O <=> N-Acylsphingosine + Orthophosphate (R06522, EC 3.1.3.4). Catalysed by phospholipid phosphatase: 107262849, wun; sphingosine-1-phosphate phosphatase 1: 107266025.
  N-Acylsphingosine <=> Sphingomyelin. N-Acylsphingosine + Phosphatidylcholine <=> Sphingomyelin + 1,2-Diacyl-sn-glycerol (R08969, EC 2.7.8.27). Catalysed by sphingomyelin synthase / ceramide phosphoethanolamine synthase / phosphatidylethanolamine phospholipase C: 107269033.
  S-(Hydroxymethyl)glutathione <=> S-Formylglutathione. S-(Hydroxymethyl)glutathione + NAD+ <=> S-Formylglutathione + NADH + H+ (R06983, EC 1.1.1.284). Catalysed by S-(hydroxymethyl)glutathione dehydrogenase / alcohol dehydrogenase: Fdh.
  S-Formylglutathione <=> Formate. S-Formylglutathione + H2O <=> Formate + Glutathione (R00527, EC 3.1.2.12). Catalysed by S-formylglutathione hydrolase: 107274246.
  (GlcNAc)2 (Man)5 (Asn)1 <=> (GlcNAc)3 (Man)5 (Asn)1. UDP-N-acetyl-D-glucosamine + G00012 <=> UDP + G00013 (R05983, EC 2.4.1.101). Catalysed by alpha-1,3-mannosyl-glycoprotein beta-1,2-N-acetylglucosaminyltransferase: Mgat1 (107272069).
  (GalNAc)2 (GlcA)1 (S)2 <=> DWA-2. G12336 + H2O <=> DWA-2 + N-Acetylgalactosamine 4-sulfate (R07825, EC 3.2.1.35). Catalysed by hyaluronoglucosaminidase: 107267958.
  Molybdoenzyme molybdenum cofactor <=> Thio-molybdenum cofactor. Molybdoenzyme molybdenum cofactor + L-Cysteine + Reduced acceptor + H+ <=> Thio-molybdenum cofactor + L-Alanine + H2O + Acceptor (R11583, EC 2.8.1.9). Catalysed by molybdenum cofactor sulfurtransferase: mal (107274016).
  Dopamine <=> 3,4-Dihydroxyphenylacetaldehyde. Dopamine + H2O + Oxygen <=> 3,4-Dihydroxyphenylacetaldehyde + Ammonia + Hydrogen peroxide (R04300, EC 1.4.3.4). Catalysed by monoamine oxidase: 107271242.
  3-Methoxytyramine <=> 3-Methoxy-4-hydroxyphenylacetaldehyde. 3-Methoxytyramine + H2O + Oxygen <=> 3-Methoxy-4-hydroxyphenylacetaldehyde + Hydrogen peroxide + Ammonia (R04890, EC 1.4.3.4). Catalysed by monoamine oxidase: 107271242.
  3-Methoxy-4-hydroxyphenylacetaldehyde <=> Homovanillate. 3-Methoxy-4-hydroxyphenylacetaldehyde + NAD+ + H2O <=> Homovanillate + NADH + H+ (R04888, EC 1.2.1.5). Catalysed by aldehyde dehydrogenase (NAD(P)+): Aldh-III.
  3-Methoxy-4-hydroxyphenylacetaldehyde <=> Homovanillate. 3-Methoxy-4-hydroxyphenylacetaldehyde + NADP+ + H2O <=> Homovanillate + NADPH + H+ (R04889, EC 1.2.1.5). Catalysed by aldehyde dehydrogenase (NAD(P)+): Aldh-III.
  gamma-L-Glutamyl-L-cysteine <=> 5-Oxoproline + L-Cysteine (R02743, EC 4.3.2.9). Catalysed by gamma-glutamylcyclotransferase: 107268023.
  5-Oxoproline <=> L-Glutamate. ATP + 5-Oxoproline + 2 H2O <=> ADP + Orthophosphate + L-Glutamate (R00251, EC 3.5.2.9). Catalysed by 5-oxoprolinase (ATP-hydrolysing): 107271980.
  Propanoate <=> Propanoyl-CoA. ATP + Propanoate + CoA <=> AMP + Diphosphate + Propanoyl-CoA (R00925, EC 6.2.1.1, 6.2.1.17). Catalysed by acetyl-CoA synthetase: AcCoAS; propionyl-CoA synthetase: 107274637.
  D-Tagatose 6-phosphate <=> D-Tagatose 1,6-bisphosphate. D-Tagatose 6-phosphate + ATP <=> D-Tagatose 1,6-bisphosphate + ADP (R03236, EC 2.7.1.11). Catalysed by 6-phosphofructokinase 1: Pfk.
  D-Tagatose 6-phosphate <=> D-Tagatose 1,6-bisphosphate. CTP + D-Tagatose 6-phosphate <=> CDP + D-Tagatose 1,6-bisphosphate (R03237, EC 2.7.1.11). Catalysed by 6-phosphofructokinase 1: Pfk.
  D-Tagatose 6-phosphate <=> D-Tagatose 1,6-bisphosphate. UTP + D-Tagatose 6-phosphate <=> UDP + D-Tagatose 1,6-bisphosphate (R03238, EC 2.7.1.11). Catalysed by 6-phosphofructokinase 1: Pfk.
  D-Tagatose 6-phosphate <=> D-Tagatose 1,6-bisphosphate. ITP + D-Tagatose 6-phosphate <=> IDP + D-Tagatose 1,6-bisphosphate (R03239, EC 2.7.1.11). Catalysed by 6-phosphofructokinase 1: Pfk.
  D-myo-Inositol 1,4,5-trisphosphate <=> 1D-myo-Inositol 1,4-bisphosphate. D-myo-Inositol 1,4,5-trisphosphate + H2O <=> 1D-myo-Inositol 1,4-bisphosphate + Orthophosphate (R03394, EC 3.1.3.56). Catalysed by inositol polyphosphate 5-phosphatase INPP5J/K: 107268759.
  1D-myo-Inositol 1,4-bisphosphate <=> myo-Inositol 4-phosphate. 1D-myo-Inositol 1,4-bisphosphate + H2O <=> myo-Inositol 4-phosphate + Orthophosphate (R03393, EC 3.1.3.57). Catalysed by inositol polyphosphate 1-phosphatase: Ipp.
  myo-Inositol 4-phosphate <=> myo-Inositol. myo-Inositol 4-phosphate + H2O <=> myo-Inositol + Orthophosphate (R01186, EC 3.1.3.25). Catalysed by myo-inositol-1(or 4)-monophosphatase: 107271829, 107271831, 107271832, 107271833, 107273409.
  D-myo-Inositol 1,4,5-trisphosphate <=> 1D-myo-Inositol 1,3,4,5-tetrakisphosphate. 1D-myo-Inositol 1,3,4,5-tetrakisphosphate + H2O <=> D-myo-Inositol 1,4,5-trisphosphate + Orthophosphate (R03434, EC 3.1.3.62). Catalysed by multiple inositol-polyphosphate phosphatase / 2,3-bisphosphoglycerate 3-phosphatase: Mipp2, Mipp1.
  1D-myo-Inositol 1,3,4,5-tetrakisphosphate <=> 1D-myo-Inositol 1,3,4-trisphosphate. ATP + 1D-myo-Inositol 1,3,4-trisphosphate <=> ADP + 1D-myo-Inositol 1,3,4,5-tetrakisphosphate (R03428, EC 2.7.1.159). Catalysed by inositol-1,3,4-trisphosphate 5/6-kinase / inositol-tetrakisphosphate 1-kinase: 107263896.
  D-myo-Inositol 1,4,5-trisphosphate <=> 1D-myo-Inositol 1,4,5,6-tetrakisphosphate. ATP + D-myo-Inositol 1,4,5-trisphosphate <=> ADP + 1D-myo-Inositol 1,4,5,6-tetrakisphosphate (R05800, EC 2.7.1.151). Catalysed by inositol-polyphosphate multikinase: Ipk2.
  1D-myo-Inositol 1,4,5,6-tetrakisphosphate <=> 1D-myo-Inositol 1,3,4,5,6-pentakisphosphate. ATP + 1D-myo-Inositol 1,4,5,6-tetrakisphosphate <=> ADP + 1D-myo-Inositol 1,3,4,5,6-pentakisphosphate (R05801, EC 2.7.1.151). Catalysed by inositol-polyphosphate multikinase: Ipk2.
  4-Aminobutyraldehyde <=> 4-Aminobutanoate. 4-Aminobutyraldehyde + NADP+ + H2O <=> 4-Aminobutanoate + NADPH + H+ (R01986, EC 1.2.1.3). Catalysed by aldehyde dehydrogenase (NAD+): 107270206, Aldh; aldehyde dehydrogenase family 7 member A1: Aldh7A1.
  4-Aminobutyraldehyde <=> 4-Aminobutanoate. 4-Aminobutyraldehyde + NAD+ + H2O <=> 4-Aminobutanoate + NADH + H+ (R02549, EC 1.2.1.3). Catalysed by aldehyde dehydrogenase (NAD+): 107270206, Aldh; aldehyde dehydrogenase family 7 member A1: Aldh7A1.
  Putrescine <=> N-Acetylputrescine. Acetyl-CoA + Putrescine <=> CoA + N-Acetylputrescine (R01154, EC 2.3.1.57). Catalysed by diamine N-acetyltransferase: 107274818.
  Spermidine <=> Spermine. S-Adenosylmethioninamine + Spermidine <=> 5'-Methylthioadenosine + Spermine (R02869, EC 2.5.1.22). Catalysed by spermine synthase: Sms (107266090).
  5-Hydroxy-N-formylkynurenine <=> 5-Hydroxykynurenine. 5-Hydroxy-N-formylkynurenine + H2O <=> 5-Hydroxykynurenine + Formate (R04911, EC 3.5.1.9). Catalysed by arylformamidase: KFase.
  L-Noradrenaline <=> 3,4-Dihydroxymandelaldehyde. L-Noradrenaline + H2O + Oxygen <=> 3,4-Dihydroxymandelaldehyde + Ammonia + Hydrogen peroxide (R02532, EC 1.4.3.4). Catalysed by monoamine oxidase: 107271242.
  3,4-Dihydroxymandelaldehyde <=> L-Adrenaline. L-Adrenaline + H2O + Oxygen <=> 3,4-Dihydroxymandelaldehyde + Methylamine + Hydrogen peroxide (R02919, EC 1.4.3.4). Catalysed by monoamine oxidase: 107271242.
  L-Metanephrine <=> 3-Methoxy-4-hydroxyphenylglycolaldehyde. L-Metanephrine + H2O + Oxygen <=> 3-Methoxy-4-hydroxyphenylglycolaldehyde + Hydrogen peroxide + Methylamine (R04894, EC 1.4.3.4). Catalysed by monoamine oxidase: 107271242.
  3-Methoxy-4-hydroxyphenylglycolaldehyde <=> 3-Methoxy-4-hydroxymandelate. 3-Methoxy-4-hydroxyphenylglycolaldehyde + NAD+ + H2O <=> 3-Methoxy-4-hydroxymandelate + NADH + H+ (R04891, EC 1.2.1.5). Catalysed by aldehyde dehydrogenase (NAD(P)+): Aldh-III.
  3-Methoxy-4-hydroxyphenylglycolaldehyde <=> 3-Methoxy-4-hydroxymandelate. 3-Methoxy-4-hydroxyphenylglycolaldehyde + NADP+ + H2O <=> 3-Methoxy-4-hydroxymandelate + NADPH + H+ (R04892, EC 1.2.1.5). Catalysed by aldehyde dehydrogenase (NAD(P)+): Aldh-III.
  3,4-Dihydroxymandelaldehyde <=> 3,4-Dihydroxyphenylethyleneglycol. 3,4-Dihydroxyphenylethyleneglycol + NAD+ <=> 3,4-Dihydroxymandelaldehyde + NADH + H+ (R04880, EC 1.1.1.1). Catalysed by S-(hydroxymethyl)glutathione dehydrogenase / alcohol dehydrogenase: Fdh.
  3,4-Dihydroxymandelaldehyde <=> 3,4-Dihydroxymandelate. 3,4-Dihydroxymandelaldehyde + NAD+ + H2O <=> 3,4-Dihydroxymandelate + NADH + H+ (R04882, EC 1.2.1.5). Catalysed by aldehyde dehydrogenase (NAD(P)+): Aldh-III.
  3,4-Dihydroxymandelaldehyde <=> 3,4-Dihydroxymandelate. 3,4-Dihydroxymandelaldehyde + NADP+ + H2O <=> 3,4-Dihydroxymandelate + NADPH + H+ (R04883, EC 1.2.1.5). Catalysed by aldehyde dehydrogenase (NAD(P)+): Aldh-III.
  L-Normetanephrine <=> 3-Methoxy-4-hydroxyphenylglycolaldehyde. L-Normetanephrine + H2O + Oxygen <=> 3-Methoxy-4-hydroxyphenylglycolaldehyde + Ammonia + Hydrogen peroxide (R04893, EC 1.4.3.4). Catalysed by monoamine oxidase: 107271242.
  L-Glutamate 5-semialdehyde <=> L-Glutamate. L-Glutamate 5-semialdehyde + NAD+ + H2O <=> L-Glutamate + NADH + H+ (R00245, EC 1.2.1.88). Catalysed by 1-pyrroline-5-carboxylate dehydrogenase: P5CDh1.
  3'-Phosphoadenylyl sulfate <=> Adenylyl sulfate. 3'-Phosphoadenylyl sulfate + H2O <=> Adenylyl sulfate + Orthophosphate (R00508, EC 3.1.3.7). Catalysed by 3'(2'), 5'-bisphosphate nucleotidase: 107274973; Golgi-resident PAP phosphatase: 107267078.
  D-Galactose <=> Galactitol. D-Galactose + NADH + H+ <=> Galactitol + NAD+ (R01093, EC 1.1.1.21). Catalysed by aldehyde reductase: 107271433, 107271434, 107271435.
  D-Galactose <=> Galactitol. D-Galactose + NADPH + H+ <=> Galactitol + NADP+ (R01095, EC 1.1.1.21). Catalysed by aldehyde reductase: 107271433, 107271434, 107271435.
  Lactose <=> alpha-D-Glucose + D-Galactose. Lactose + H2O <=> alpha-D-Glucose + D-Galactose (R01678, EC 3.2.1.23). Catalysed by beta-galactosidase: 107270918.
  1-Alkyl-2-acylglycerol <=> 1-Alkyl-2-acylglycerophosphoethanolamine. CDP-ethanolamine + 1-Alkyl-2-acylglycerol <=> CMP + 1-Alkyl-2-acylglycerophosphoethanolamine (R06364, EC 2.7.8.1). Catalysed by ethanolaminephosphotransferase: 107271096; choline/ethanolamine phosphotransferase: bbc.
  sn-Glycerol 3-phosphate <=> Glycerone phosphate. sn-Glycerol 3-phosphate + NAD+ <=> Glycerone phosphate + NADH + H+ (R00842, EC 1.1.1.8). Catalysed by glycerol-3-phosphate dehydrogenase (NAD+): Gpdh1 (107262723).
  sn-Glycerol 3-phosphate <=> Glycerol. ATP + Glycerol <=> ADP + sn-Glycerol 3-phosphate (R00847, EC 2.7.1.30). Catalysed by glycerol kinase: 107263356, 107266464, Gk1 (107269183), 107269791.
  sn-Glycerol 3-phosphate <=> Glycerone phosphate. sn-Glycerol 3-phosphate + FAD <=> Glycerone phosphate + FADH2 (R00848, EC 1.1.5.3). Catalysed by glycerol-3-phosphate dehydrogenase: Gpo1 (107266153).
  Acylglycerone phosphate <=> O-Alkylglycerone phosphate. Acylglycerone phosphate + Long-chain alcohol <=> O-Alkylglycerone phosphate + Long-chain acid anion (R04311, EC 2.5.1.26). Catalysed by alkyldihydroxyacetonephosphate synthase: Agps (107275073).
